AGORA2 Escherichia coli PA9: Thiamine metabolism
Organism: Escherichia coli PA9
14 reactions and 14 genes.

- 5-amino-1-(5-phospho-D-ribosyl)imidazole + H2O => 4-Amino-5-hydroxymethyl-2-methylpyrimidine + glycolaldehyde + 0.5 O2 + phosphate in the cytosol. 4-amino-5-hydroxymethyl-2-methylpyrimidine synthetase, encoded by ECPA9_RS01735.
- 4-Amino-5-hydroxymethyl-2-methylpyrimidine + ATP => 4-Amino-2-methyl-5-phosphomethylpyrimidine + ADP + H+ in the cytosol. hydroxymethylpyrimidine kinase (ATP) (EC 2.7.1.49), encoded by ECPA9_RS11525.
- 4-Amino-2-methyl-5-phosphomethylpyrimidine + ATP => 2-Methyl-4-amino-5-hydroxymethylpyrimidine diphosphate + ADP in the cytosol. phosphomethylpyrimidine kinase (EC 2.7.4.7), encoded by 1005493.3.2872_18.peg.
- 2-Methyl-4-amino-5-hydroxymethylpyrimidine diphosphate + 4-Methyl-5-(2-phosphoethyl)-thiazole + H+ => Diphosphate + Thiamin monophosphate in the cytosol. thiamine-phosphate diphosphorylase (EC 2.5.1.3), encoded by ECPA9_RS01740.
- H2O + Thiamin monophosphate => phosphate + Thiamin in the cytosol. Thiamin Phosphatase (EC 3.1.3.1, 3.1.3.100, 3.1.3.2), no gene assigned.
- ATP + Thiamin => ADP + H+ + Thiamin monophosphate in the cytosol. thiamine kinase (EC 2.7.1.89), encoded by ECPA9_RS18000.
- ATP + Thiamin monophosphate => ADP + Thiamine diphosphate in the cytosol. thiamine-phosphate kinase (EC 2.7.4.16), encoded by ECPA9_RS22285.
- 2-Methyl-4-amino-5-hydroxymethylpyrimidine diphosphate + 4-Methyl-5-[2-(phosphonooxy)ethyl]-1,3-thiazole-2-carboxylate + 2 H+ <=> CO2 + Diphosphate + Thiamin monophosphate in the cytosol. Thiamine-phosphate diphosphorylase, encoded by 1005493.3.5009_5.peg.
- 5-amino-1-(5-phospho-D-ribosyl)imidazole + H2O + NAD+ => 4-Amino-2-methyl-5-phosphomethylpyrimidine + 2 Formate + 3 H+ + NADH in the cytosol. 4-amino-2-methyl-5-phosphomethylpyrimidine synthetase, no gene assigned.
- 5-amino-1-(5-phospho-D-ribosyl)imidazole + S-Adenosyl-L-methionine => 4-Amino-2-methyl-5-phosphomethylpyrimidine + carbon monoxide + 5-Deoxyadenosine + Formate + 2 H+ + L-methionine in the cytosol. 4-amino-2-methyl-5-phosphomethylpyrimidine synthetase, encoded by 1005493.3.5010_16.peg.
- 4-Methyl-5-(2-hydroxyethyl)-thiazole + ATP => 4-Methyl-5-(2-phosphoethyl)-thiazole + ADP + H+ in the cytosol. hydroxyethylthiazole kinase (EC 2.7.1.50), encoded by ECPA9_RS11520.
- Adenylyl-[ThiS protein] + S-sulfanylcysteine-[IscS protein] + NADPH <=> AMP + HS-[IscS protein] + NADP+ + Thiocarboxy-[ThiS protein] in the cytosol. tRNA uracil 4-sulfurtransferase, encoded by 1005493.3.606_15.peg.
- 1-deoxy-D-xylulose 5-phosphate + Iminoglycine + Thiocarboxy-[ThiS protein] <=> 2-[(2R,5Z)-2-Carboxy-4-methylthiazol-5(2H)-ylidene]ethyl phosphate + 2 H2O + H+ + [ThiS protein] in the cytosol. Thiazole synthase, encoded by 1005493.3.5006.peg.
- ATP + L-cysteine + 1-deoxy-D-xylulose 5-phosphate + L-tyrosine => 4-Hydroxy-benzyl alcohol + 4-Methyl-5-(2-phosphoethyl)-thiazole + L-alanine + AMP + CO2 + H2O + H+ + Diphosphate in the cytosol. thiazole phosphate synthesis, encoded by ECPA9_RS01755 and unknown genes and ECPA9_RS01745 and unknown gene and ECPA9_RS01750.